A KEGG organism pathway
Organism: Acanthisitta chloris (rifleman) (Eukaryotes > Animals > Birds > Passeriformes)
Projected from a reference pathway through KEGG orthologs, so not all of it need apply to this organism.

Reactions:
  Sulfate => Adenylyl sulfate. ATP + Sulfate <=> Diphosphate + Adenylyl sulfate (R00529, EC 2.7.7.4). Catalysed by 3'-phosphoadenosine 5'-phosphosulfate synthase: 103808260, PAPSS2 (103810896).
  Adenylyl sulfate => 3'-Phosphoadenylyl sulfate. ATP + Adenylyl sulfate <=> ADP + 3'-Phosphoadenylyl sulfate (R00509, EC 2.7.1.25). Catalysed by 3'-phosphoadenosine 5'-phosphosulfate synthase: 103808260, PAPSS2.

The pathway described above: Sulfur cycle - Acanthisitta chloris (rifleman)
KEGG pathway achl01320
Class: Pathway map
